One subsystem of AGORA 1.03 Trabulsiella guamensis ATCC 49490, a genome-scale metabolic model of Trabulsiella guamensis ATCC 49490: 192 reactions and 103 genes.

1. Demand for ATP, Cytosolic
   ATP + H2O => ADP + H+ + phosphate  (cytosol)

2. DNA replication
   => DNA replication  (cytosol)
   Genes: g.244739.CDS.1393 and g.244739.CDS.401 and unknown gene and g.244739.CDS.3256 and g.244739.CDS.2424 and unknown gene and g.244739.CDS.977 and unknown genes and g.244739.CDS.2399 and g.244739.CDS.3998 and g.244739.CDS.3648 and g.244739.CDS.3035 and unknown genes and g.244739.CDS.417 and (g.244739.CDS.1714 or g.244739.CDS.2093 or g.244739.CDS.3999) and g.244739.CDS.3486 and g.244739.CDS.4306 and g.244739.CDS.2282 and (g.244739.CDS.2857 or g.244739.CDS.3652) and unknown gene and g.244739.CDS.3391

3. Protein biosynthesis
   => Protein biosynthesis  (cytosol)
   Genes: g.244739.CDS.2101 and g.244739.CDS.1655 and g.244739.CDS.3781 and unknown gene and g.244739.CDS.2643 and g.244739.CDS.2981 and unknown gene and g.244739.CDS.304 and g.244739.CDS.2767 and g.244739.CDS.3161 and (g.244739.CDS.61 or g.244739.CDS.3899) and g.244739.CDS.3387 and g.244739.CDS.1198 and g.244739.CDS.3877 and g.244739.CDS.1641 and g.244739.CDS.3768 and g.244739.CDS.1989 and g.244739.CDS.412 and g.244739.CDS.2746 and g.244739.CDS.3764 and g.244739.CDS.2272 and g.244739.CDS.3407 and g.244739.CDS.200 and g.244739.CDS.3468 and g.244739.CDS.2494 and g.244739.CDS.2383 and g.244739.CDS.3546 and g.244739.CDS.3543 and g.244739.CDS.2305 and g.244739.CDS.991 and g.244739.CDS.2974 and g.244739.CDS.482 and g.244739.CDS.2631 and g.244739.CDS.3603 and g.244739.CDS.3909 and g.244739.CDS.3609 and g.244739.CDS.3738 and g.244739.CDS.2052 and g.244739.CDS.3270 and g.244739.CDS.441 and g.244739.CDS.2287 and g.244739.CDS.3401 and g.244739.CDS.255 and g.244739.CDS.2983 and g.244739.CDS.3296 and g.244739.CDS.2681 and g.244739.CDS.3470 and unknown gene and g.244739.CDS.158 and g.244739.CDS.2505 and g.244739.CDS.1577 and g.244739.CDS.2509 and g.244739.CDS.240 and g.244739.CDS.3660 and g.244739.CDS.2388 and g.244739.CDS.3077 and g.244739.CDS.3506 and g.244739.CDS.3928 and g.244739.CDS.2714 and g.244739.CDS.581 and unknown gene and g.244739.CDS.294 and g.244739.CDS.3573 and g.244739.CDS.1482 and g.244739.CDS.3362 and g.244739.CDS.2838 and g.244739.CDS.1076 and g.244739.CDS.3448 and g.244739.CDS.1534 and g.244739.CDS.3251 and g.244739.CDS.4564 and g.244739.CDS.1969 and g.244739.CDS.3369 and g.244739.CDS.3684 and g.244739.CDS.3802 and g.244739.CDS.3556 and g.244739.CDS.4207

4. RNA transcription
   => RNA transcription  (cytosol)
   Genes: unknown gene and g.244739.CDS.3125 and g.244739.CDS.3246 and g.244739.CDS.3661 and g.244739.CDS.4413 and unknown gene and g.244739.CDS.2789 and g.244739.CDS.2676 and g.244739.CDS.4501 and g.244739.CDS.2066 and unknown gene and g.244739.CDS.4251 and g.244739.CDS.2294

Boundary reactions, cytosol, leaves the system: 2-(Hydroxymethyl)phenol; 5-deoxyribose; 5-Deoxyadenosine; L-homocysteine.

Boundary reactions, cytosol, both ways: 4,5-dihydroxy-2,3-pentanedione; Produced biomass.

Boundary reactions, extracellular space, both ways: (S)-propane-1,2-diol; 1,5-Diaminopentane; meso-2,6-Diaminoheptanedioate; 2-Dehydro-3-deoxy-D-gluconate; (3,4-dihydroxyphenyl)acetate; L-dopa; 3-Hydroxyphenylacetate; 3-methyl-2-oxopentanoate; 4-Aminobutanoate; 4-Aminobenzoate; 4-hydroxybenzoate; (4-hydroxyphenyl)acetaldehyde; 5-hydroxy-L-tryptophan; L-cysteate(1-); acetate; acetaldehyde; N-acetyl-D-glucosamine; Adenosine; Adenosylcobalamin; 2-Oxoglutarate; D-alanine; L-alanine; L-alanyl-L-aspartate; L-alanyl-L-glutamine; L-alanyl-L-glutamate; L-alanylglycine; L-alanyl-L-histidine; L-alanyl-L-leucine; L-alanyl-L-threonine; L-arabinose; Arbutin; L-argininium(1+); L-asparagine; arsenite; arsenate; L-aspartate(1-); butanesulfonate; calcium(2+); Cob(I)alamin; Cob(II)alamin; Cadmium; cellobiose; L-cysteinylglycine; Choline; Citrate; Chloride; carbon dioxide; Co2+; Cu2+; Cyanate; L-cysteine; Cytidine; 2-deoxyadenosine; Deoxycytidine; Deoxyguanosine; Deoxyinosine; dopaminium(1+); 2-deoxy-D-ribose; Deoxyuridine; ethanesulfonate; ethanol; Fe2+; Fe3+; Ferrichrome; Formate; D-Fructose; Fumarate; D-Galactose; D-Galactarate; D-Galactonate; galactitol; D-Galacturonate; D-Glucosamine; glycolaldehyde; D-glucose; D-gluconate; D-glucarate(2-); D-glucuronate; L-glutamine; L-glutamate(1-); Glycine; Glycyl-L-asparagine; Glycyl-L-aspartate; glycine betaine; Glycerol; Glycerol 3-phosphate; Gly-Cys; Glycyl-L-glutamine; Glycyl-L-glutamate; Glycylleucine; Glycyl-L-methionine; Glycylphenylalanine; Glycylproline; Glycyl-L-tyrosine; Reduced glutathione; Guanine; proton; Water; Hydrogen sulfide; Hexadecanoate (n-C16:0); hexanesulfonate; Hg2+; L-histidine; histamium; Hypoxanthine; L-Idonate; L-isoleucine; indole-3-acetate; Inosine; Isethionic acid; potassium; (R)-lactate; (S)-lactate; L-leucine; L-lysinium(1+); (S)-malate(2-); Maltose; Maltohexaose; maltotriose; D-Mannose; D-Methionine; L-methionine; L-methionyl-L-alanine; L-methionine-R-sulfoxide; L-Methionine Sulfoxide; magnesium; Mn2+; D-Mannitol; 3-(n-Morpholino)Propanesulfonic Acid; methanesulfonate; Sodium; Nicotinate; Ammonium; NMN; Nitrite; Nitrate; O2; octadecanoate (n-C18:0); Ornithine; Lead; L-phenylalanine; hydrogenphosphate; (R)-Pantothenate; propionate; Diphosphate; Phenylpropanoate; L-proline; Putrescine; Pyridoxamine; Pyridoxal.

Boundary reactions, extracellular space, both ways: Pyridoxine; D-ribose; L-Rhamnose; Salicin; D-glucitol; D-serine; L-serine; sulfate; Spermidine; serotonin(1+); Succinate; Sucrose; sulfoacetate; Taurine; Thiamin; L-threonine; Thymidine; trimethylamine; Trimethylamine N-oxide; Trehalose; L-tryptophan; tryptaminium; thiosulfate(2-); tetradecanoate (n-C14:0); tyraminium; L-tyrosine; uracil; Uridine; L-valine; Xanthine; aldehydo-D-xylose; Zinc.

Subsystem: Exchange/demand reaction